Pantothenate and CoA biosynthesis in Haemophilus influenzae R2846
Subsystem of 262727.7 (emmamglass/PATHGENN), a genome-scale metabolic model of Haemophilus influenzae R2846. It holds 12 reactions and 12 genes.
The model file names no subsystems; reactions are grouped by the subsystem or pathway that their identifiers have in BiGG, VMH, KEGG or MetaCyc, so a group may be only a fragment of its pathway.
Identifiers like hit:NTHI1468 are KEGG genes, often of other species, which seem to stand in for this genome's matching genes.

reaction | equation | compartment | EC | gene rule | PMID
Acetolactate Synthase | 2 Pyruvate + H+ -> CO2 + ALCTT | cytosol | 2.2.1.6 | hit:NTHI1468 or hie:R2846_1589 or hin:HI1584 | -
2,3-Dihydroxy-3-Methylbutanoate:Nadp+ Oxidoreductase (Isomerizing) | ALCTT + NADPH + H+ <-> 2,3-Dihydroxy-isovalerate + NADP | cytosol | 1.1.1.86 | hin:HI0682 | -
2,3-Dihydroxy-3-methylbutanoate hydro-lyase | 2,3-Dihydroxy-isovalerate -> H2O + 3-Methyl-2-oxobutanoate | cytosol | 4.2.1.9 | hie:R2846_1588 | -
CoA:apo-[acyl-carrier-protein] pantetheinephosphotransferase | apo-ACP + CoA <-> Adenosine 3-5-bisphosphate + ACP | cytosol | 2.7.8.-, 2.7.8.7 | hie:R2846_0485 | -
ATP:pantothenate 4'-phosphotransferase | Pantetheine + ATP <-> Phosphopantetheine + ADP + H+ | cytosol | 2.7.1.33, 2.7.1.34 | hit:NTHI0713 | -
Pantetheine-Phosphate Adenylyltransferase | ATP + Phosphopantetheine -> PPi + Dephospho-CoA | cytosol | 2.7.7.3 | hie:R2846_1684 | -
Dephospho-Coa Kinase | Dephospho-CoA + ATP -> ADP + CoA + H+ | cytosol | 2.7.1.24 | apag:EIA51_08545 or hic:NTHIC486_00091 | -
Dephospho-CoA nucleotidohydrolase | H2O + Dephospho-CoA <-> AMP + 2 H+ + Phosphopantetheine | cytosol | 3.6.1.9 | hie:R2846_0119 | -
ATP:pantothenate 4'-phosphotransferase | PAN + ATP <-> ADP + H+ + 4-phosphopantothenate | cytosol | 2.7.1.33 | hit:NTHI0713 | -
(R)-4'-Phosphopantothenate:L-Cysteine Ligase | 4-phosphopantothenate + CTP + L-Cysteine -> CMP + PPi + 2 H+ + (R)-4'-Phosphopantothenoyl-L-cysteine | cytosol | 6.3.2.5 | hie:R2846_1356 | -
N-[(R)-4'-Phosphopantothenoyl]-L-cysteine carboxy-lyase | (R)-4'-Phosphopantothenoyl-L-cysteine + H+ -> Phosphopantetheine + CO2 | cytosol | 4.1.1.36 | hie:R2846_1356 | -
ATP:pantothenate 4'-phosphotransferase | N-Pantothenoylcysteine + ATP <-> ADP + H+ + (R)-4'-Phosphopantothenoyl-L-cysteine | cytosol | 2.7.1.33 | hit:NTHI0713 | -

Genes: hie:R2846_1356, hin:HI0682, hit:NTHI1468, hie:R2846_1589, hin:HI1584, apag:EIA51_08545, hic:NTHIC486_00091, hie:R2846_1588, hie:R2846_1684, hie:R2846_0485, hit:NTHI0713, hie:R2846_0119